One subsystem of output_pathwaytools_LF82 (PaulineGHG/aucomana), a genome-scale metabolic model of an organism or community that the file does not name: 4 reactions and 9 genes.

1. glycerate kinase 1
   D-glycerate + ATP → H+ + 2-phospho-D-glycerate + ADP  (cytosol)
   Genes: (LF82_729) or (LF82_0804) or (LF82_0889)

2. glycolate oxidase
   an oxidized unknown electron carrier + glycolate → a reduced unknown two electron carrier + glyoxylate  (cytosol)
   Genes: (LF82_0831) or (LF82_0833) or (LF82_0832)

3. glyoxylate carboligase
   H+ + 2 glyoxylate → CO2 + tartronate semialdehyde  (cytosol)
   Genes: LF82_0816

4. 2-hydroxy-3-oxopropionate reductase
   D-glycerate + NAD+ ⇌ H+ + tartronate semialdehyde + NADH  (cytosol)
   Genes: (LF82_0807) or (LF82_0890)

Subsystem: glycolate and glyoxylate degradation I